Flavonoid, isoflavonoid, and polyphenol metabolism in Bacillus cereus HuA3 9
Subsystem of AGORA2 Bacillus cereus HuA3 9, a genome-scale metabolic model of Bacillus cereus HuA3 9, version 2.01. It holds 34 reactions and 24 genes.

- Anhalonidine + S-Adenosyl-L-methionine <-> S-Adenosyl-L-homocysteine + Anhalonine + H+ in the cytosol. S-Adenosyl-L-methionine:Anhalonidine O-methyltransferase, encoded by WP_002064272.1 or IGA_RS05320.
- Aklanonic acid + S-Adenosyl-L-methionine <-> S-Adenosyl-L-homocysteine + Aklanonic acid methyl ester in the cytosol. S-adenosyl-L-methionine:aklanonate O-methyltransferase, encoded by WP_002064272.1 or IGA_RS05320.
- S-Adenosyl-L-methionine + zymosterol <-> S-Adenosyl-L-homocysteine + Fecosterol + H+ in the cytosol. S-Adenosyl-L-methionine:zymosterol C-methyltransferase, encoded by IGA_RS00640 or WP_016094130.1.
- S-Adenosyl-L-methionine + Cycloartenol <-> 24-Methylenecycloartanol + S-Adenosyl-L-homocysteine + H+ in the cytosol. S-Adenosyl-L-methionine: Cycloartenol Methyltransferase, encoded by WP_016094130.1 or IGA_RS00640.
- S-Adenosyl-L-methionine + Cathine <-> S-Adenosyl-L-homocysteine + H+ + (+)-Pseudoephedrine in the cytosol. S-Adenosyl-L-methionine:D-cathine N-methyltransferase, encoded by IGA_RS05320 or WP_002064272.1.
- 4-Demethylpremithramycinone + S-Adenosyl-L-methionine <-> S-Adenosyl-L-homocysteine + H+ + Premithramycinone in the cytosol. S-adenosyl-L-methionine:4-demethylpremithramycinone O-methyltransferase, encoded by IGA_RS05320 or WP_002064272.1.
- S-Adenosyl-L-methionine + Hydroxyspirilloxanthin <-> S-Adenosyl-L-homocysteine + H+ + Spirilloxanthin in the cytosol. S-adenosyl-L-methionine:demethylspheroidene O-methyltransferase, encoded by WP_002064272.1 or IGA_RS05320.
- 3,4-Dehydrorhodopin + S-Adenosyl-L-methionine <-> S-Adenosyl-L-homocysteine + Anhydrorhodovibrin + H+ in the cytosol. S-adenosyl-L-methionine:demethylspheroidene O-methyltransferase, encoded by IGA_RS05320 or WP_002064272.1.
- S-Adenosyl-L-methionine + Demethylspheroidene <-> S-Adenosyl-L-homocysteine + H+ + Spheroidene in the cytosol. S-adenosyl-L-methionine:demethylspheroidene O-methyltransferase, encoded by IGA_RS05320 or WP_002064272.1.
- 3,4-Dihydrorhodovibrin + S-Adenosyl-L-methionine <-> S-Adenosyl-L-homocysteine + H+ + 3,4,3,4-Tetrahydrospirilloxanthin in the cytosol. S-adenosyl-L-methionine:demethylspheroidene O-methyltransferase, encoded by IGA_RS05320 or WP_002064272.1.
- S-Adenosyl-L-methionine + Rhodopin <-> 3,4-Dihydroanhydrorhodovibrin + S-Adenosyl-L-homocysteine + H+ in the cytosol. S-adenosyl-L-methionine:demethylspheroidene O-methyltransferase, encoded by IGA_RS05320 or WP_002064272.1.
- S-Adenosyl-L-methionine + Floramultine <-> S-Adenosyl-L-homocysteine + H+ + Kreysigine in the cytosol. S-Adenosyl-L-methionine: Floramultine O-methyltransferase, encoded by WP_002064272.1 or IGA_RS05320.
- 2-Hexaprenyl-6-methoxy-1,4-benzoquinone + S-Adenosyl-L-methionine <-> 2-Hexaprenyl-3-methyl-6-methoxy-1,4-benzoquinone + S-Adenosyl-L-homocysteine + H+ in the cytosol. S-Adenosyl-L-methionine: 2-Hexaprenyl-6-methoxy-1,4-benzoquinone methyltransferase, encoded by IGA_RS05320 or WP_002064272.1.
- 2-Hexaprenyl-6-hydroxyphenol + S-Adenosyl-L-methionine <-> 2-Hexaprenyl-6-methoxyphenol + S-Adenosyl-L-homocysteine + H+ in the cytosol. S-Adenosyl-L-methionine: 2-Hexaprenyl-6-hydroxyphenol methyltransferase, encoded by IGA_RS05320 or WP_002064272.1.
- S-Adenosyl-L-methionine + Isoandrocymbine <-> S-Adenosyl-L-homocysteine + H+ + O-Methylandrocymbine in the cytosol. S-Adenosyl-L-methionine:Isoandrocymbine O-methyltransferase, encoded by WP_002064272.1 or IGA_RS05320.
- S-Adenosyl-L-methionine + Juvenile hormone III acid <-> S-Adenosyl-L-homocysteine + Juvenile hormone III in the cytosol. S-adenosyl-L-methionine:juvenile hormone III acid O-methyltransferase, encoded by IGA_RS05320 or WP_002064272.1.
- 2-Methyl-6-phytylquinol + S-Adenosyl-L-methionine <-> 2,3-Dimethyl-5-phytylquinol + S-Adenosyl-L-homocysteine + H+ in the cytosol. S-adenosyl-L-methionine:2-methyl-6-phytyl-1,4-benzoquinol C3-methyltransferase, encoded by WP_002064272.1 or IGA_RS05320.
- 16-Methoxy-2,3-dihydro-3-hydroxytabersonine + S-Adenosyl-L-methionine <-> S-Adenosyl-L-homocysteine + Deacetoxyvindoline + H+ in the cytosol. S-adenosyl-L-methionine:16-methoxy-2,3-dihydro-3-hydroxytabersonine N-methyltransferase, encoded by IGA_RS03680 or WP_002064539.1.
- S-Adenosyl-L-methionine + Norephedrine <-> S-Adenosyl-L-homocysteine + Ephedrine + H+ in the cytosol. S-Adenosyl-L-methionine:norephedrine N-methyltransferase, encoded by WP_002064272.1 or IGA_RS05320.
- S-Adenosyl-L-methionine + Nogalonic acid <-> S-Adenosyl-L-homocysteine + Nogalonic acid methyl ester in the cytosol. S-adenosyl-L-methionine:nogalonic-acid O-methyltransferase, encoded by WP_002064272.1 or IGA_RS05320.
- Deoxylimonate + H2O <-> Deoxylimononic acid D-ring-lactone + H+ in the cytosol. Deoxylimonate A-ring-lactonohydrolase, encoded by IGA_RS02285 or IGA_RS16950.
- Caffeoyl-CoA + Pelargonidin 3,5-di-beta-D-glucoside <-> CoA + H+ + Pelargonidin 3-glucoside 5-caffeoylglucoside in the cytosol. hydroxycinnamoyl-CoA:anthocyanidin 3,5-diglucoside 5-O-glucoside-6-O-hydroxycinnamoyltransferase, encoded by IGA_RS10810.
- Caffeoyl-CoA + Delphinidin 3,5-diglucoside <-> CoA + Delphinidin 3-glucoside 5-caffoyl-glucoside + H+ in the cytosol. hydroxycinnamoyl-CoA:anthocyanidin 3,5-diglucoside 5-O-glucoside-6-O-hydroxycinnamoyltransferase, encoded by IGA_RS10810.
- 4-coumaroyl-CoA(4-) + Pelargonidin 3,5-di-beta-D-glucoside <-> Pelargonidin 3-O-beta-D-glucoside 5-O-(6-coumaroyl-beta-D-glucoside) + CoA in the cytosol. hydroxycinnamoyl-CoA:anthocyanidin 3,5-diglucoside 5-O-glucoside-6-O-hydroxycinnamoyltransferase, encoded by IGA_RS10810.
- 4-coumaroyl-CoA(4-) + Delphinidin 3,5-diglucoside <-> Delphinidin 3-O-beta-D-glucoside 5-O-(6-coumaroyl-beta-D-glucoside) + CoA in the cytosol. hydroxycinnamoyl-CoA:anthocyanidin 3,5-diglucoside 5-O-glucoside-6-O-hydroxycinnamoyltransferase, encoded by IGA_RS10810.
- Caffeoyl-CoA + Cyanin <-> Cyanidin 3-glucoside 5-caffeoylglucoside + CoA + H+ in the cytosol. hydroxycinnamoyl-CoA:anthocyanidin 3,5-diglucoside 5-O-glucoside-6-O-hydroxycinnamoyltransferase, encoded by IGA_RS10810.
- 4-coumaroyl-CoA(4-) + Cyanin <-> Cyanidin 3-O-beta-D-glucoside 5-O-(6-coumaroyl-beta-D-glucoside) + CoA in the cytosol. hydroxycinnamoyl-CoA:anthocyanidin 3,5-diglucoside 5-O-glucoside-6-O-hydroxycinnamoyltransferase, encoded by IGA_RS10810.
- Kievitone hydrate <-> H2O + Kievitone in the cytosol. Kievitone-hydrate hydro-lyase, encoded by IGA_RS22910.
- NAD+ + (R)-Mandelate <-> Benzoylformate + H+ + NADH in the cytosol. (R)-mandelate:NAD+ 2-oxidoreductase, encoded by IGA_RS21675 or WP_016095294.1 or IGA_RS11630 or WP_002014577.1.
- H2O + NAD+ + (R)-(+)-Citronellal <-> Citronellate + 2 H+ + NADH in the cytosol. (R)-(+)-Citronellal:NAD+ Oxidoreductase, encoded by IGA_RS11630 or WP_002014577.1 or WP_016095294.1 or IGA_RS21675.
- H2O + NAD+ + (S)-3,7-Dimethyloct-6-enal <-> Citronellate + 2 H+ + NADH in the cytosol. (S)-(-)-Citronellal:NAD+ Oxidoreductase, encoded by IGA_RS21675 or IGA_RS11630 or WP_002014577.1 or WP_016095294.1.
- Gibberellin 3 + UDPglucose <-> Gibberellin 2-O-beta-D-glucoside + H+ + UDP in the cytosol. UDPglucose:gibberellin 2-O-beta-D-glucosyltransferase, encoded by WP_016095891.1.
- Violaxanthin <-> Neoxanthin in the cytosol. violaxanthin-neoxanthin isomerase (epoxide-opening), encoded by WP_016094362.1 or IGA_RS22175 or WP_016096603.1 or WP_016096278.1 or IGA_RS11890 or WP_002014767.1 or WP_002165482.1 or WP_002065036.1 or WP_016096408.1.
- 9-cis-Neoxanthin <-> 9-cis-Violaxanthin in the cytosol. violaxanthin-neoxanthin isomerase (epoxide-opening), encoded by IGA_RS22175 or WP_016096603.1 or WP_016096278.1 or WP_016094362.1 or IGA_RS11890 or WP_002014767.1 or WP_002165482.1 or WP_002065036.1 or WP_016096408.1.